Valine, leucine and isoleucine biosynthesis in an organism or community that the file does not name
Subsystem of S32_minglc_871_04-11-2021 (andreas-wagner-uzh/community-assembly-2022), a genome-scale metabolic model of an organism or community that the file does not name. It holds 4 reactions.
The model file names no subsystems; reactions are grouped by the subsystem or pathway that their identifiers have in BiGG, VMH, KEGG or MetaCyc, so a group may be only a fragment of its pathway.

1. (S)-2-Aceto-2-hydroxybutanoate:NADP+ oxidoreductase (isomerizing)
   2ahbut ⇌ (R)-3-Hydroxy-3-methyl-2-oxopentanoate  (cytosol)

2. (S)-2-Acetolactate methylmutase
   alac-S ⇌ 2-Oxo-3-hydroxyisovalerate  (cytosol)

3. (R)-2,3-Dihydroxy-3-methylbutanoate:NADP+ oxidoreductase
   NADP + 23dhmb ⇌ NADPH + H+ + 2-Oxo-3-hydroxyisovalerate  (cytosol)

4. rxn00735
   NAD + D-erythro-3-Methylmalate → NADH + CO2 + H+ + 2-Oxobutyrate  (cytosol)